# Bacterial secretion system - Xanthomonas citri pv. citri UI7
KEGG pathway xcu03070
Organism: Xanthomonas citri pv. citri UI7 (Prokaryotes > Bacteria > other Gammaproteobacteria > Xanthomonas)
Projected from a reference pathway through KEGG orthologs, so not all of it need apply to this organism.
Class: Environmental Information Processing > Membrane transport

Gram-negative bacteria secrete a wide range of proteins whose functions include biogenesis of organelles, such as pilli and flagella, nutrient acquisition, virulence, and efflux of drugs and other toxins. Six distinct secretion systems have been shown to mediate protein export through the inner and outer membranes of Gram-negative bacteria. These pathways are highly conserved throughout the Gram-negative bacterial species. In Gram-positive bacteria, secreted proteins are commonly translocated across the single membrane by the Sec pathway or the two-arginine (Tat) pathway.

## Genes
* J159_03623: type I secretion outer membrane protein, TolC family [K12340]
* J159_02352: type I secretion membrane fusion protein, HlyD family [K11003]
* J159_02353: type I secretion system ABC transporter, HlyB family [K11004]
* J159_02950: hypothetical protein [K04057]
* J159_00535: Type II secretory pathway, component PulD [K03219]
* J159_00529: type III secretion apparatus lipoprotein, YscJ/HrcJ family [K03222]
* J159_00522: type III secretion apparatus protein, YscR/HrcR family [K03226]
* J159_00521: type III secretion protein, HrpO family [K03227]
* J159_00534: type III secretion protein SpaR/YscT/HrcT [K03228]
* J159_00526: type III secretion protein, YscU/HrpY family [K03229]
* J159_00525: Type III secretory pathway, component EscV [K03230]
* J159_00532: type III secretion apparatus H+-transporting two-sector ATPase [K03224; EC 7.4.2.8]
* J159_00523: type III secretion system apparatus protein YscQ/HrcQ [K03225]
* J159_00531: type III secretion apparatus protein, HrpE/YscL family [K03223]
* J159_03691: type II secretion system protein D [K02453]
* J159_00813: type II secretion system protein D (GspD) [K02453]
* J159_00812: Type IV pilus biogenesis/PDZ domain [K02452]
* J159_03700: Type II secretory pathway, component PulF [K02455]
* J159_00815: type II secretion system protein F [K02455]
* J159_03699: type II secretion system protein G [K02456]
* J159_00816: type II secretion system protein G (GspG) [K02456]
* J159_03698: type II secretion system protein H [K02457]
* J159_00817: type II secretion system protein H (GspH) [K02457]
* J159_03697: prepilin-type N-terminal cleavage/methylation domain [K02458]
* J159_00818: type II secretion system protein I (GspI) [K02458]
* J159_03696: hypothetical protein [K02459]
* J159_00819: type II secretion system protein J (GspJ) [K02459]
* J159_03695: Type II secretory pathway, component PulK [K02460]
* J159_00820: type II secretion system protein K (GspK) [K02460]
* J159_03694: Tfp pilus assembly protein PilN [K02461]
* J159_00821: type II secretion system protein L (GspL) [K02461]
* J159_03693: Type II secretion system (T2SS), protein M subtype b [K02462]
* J159_00822: type II secretion system protein M (GspM) [K02462]
* J159_04344: Type II secretory pathway, ATPase PulE/Tfp pilus assembly pathway, ATPase PilB [K02454; EC 7.4.2.8]
* J159_03701: type II secretion system protein E (GspE) [K02454; EC 7.4.2.8]
* J159_00814: type II secretion system protein E [K02454; EC 7.4.2.8]
* J159_02673: protein-export membrane protein, SecD/SecF family [K03072]
* J159_02672: protein translocase subunit secF [K03074]
* J159_01082: protein translocase subunit secE/sec61 gamma [K03073]
* J159_02869: protein translocase subunit secG [K03075]
* J159_01116: protein translocase subunit secY/sec61 alpha [K03076]
* J159_02674: protein translocase subunit yajC [K03210]
* J159_04505: protein translocase subunit yidC [K03217]
* J159_00910: protein translocase subunit secA [K03070; EC 7.4.2.8]
* J159_02718: signal recognition particle-docking protein FtsY [K03110]
* J159_00336: protein translocase subunit secB [K03071]
* J159_01427: signal recognition particle subunit FFH/SRP54 (srp54) [K03106; EC 3.6.5.4]
* J159_04350: twin arginine-targeting protein translocase, TatA/E family [K03116]
* J159_04349: Sec-independent protein translocase TatB [K03117]
* J159_04348: Sec-independent protein translocase TatC [K03118]
* J159_00078: Transglycosylase SLT domain [K03194]
* J159_02784: Transglycosylase SLT domain [K03194]
* J159_00089: TrbC/VIRB2 family [K03197]
* J159_02783: TrbC/VIRB2 family [K03197]
* J159_02782: Type IV secretory pathway, VirB3 component [K03198]
* J159_00086: Type IV secretion system protein [K03200]
* J159_02780: hypothetical protein [K03200]
* J159_00081: P-type conjugative transfer protein VirB9 [K03204]
* J159_02787: Type IV secretory pathway, VirB9 component [K03204]
* J159_00083: Type IV secretory pathway, VirB6 component [K03201]
* J159_02775: Type IV secretory pathway, VirB6 component [K03201]
* J159_02779: Type IV secretory pathway, VirB6 component [K03201]
* J159_00082: Type IV secretory pathway, component VirB8 [K03203]
* J159_02788: Type IV secretory pathway, component VirB8 [K03203]
* J159_02786: Type IV secretory pathway, VirB10 component [K03195]
* J159_00080: Type IV secretory pathway, VirB10 component [K03195]
* J159_00087: Type IV secretory pathway, VirB4 component [K03199; EC 7.4.2.8]
* J159_02781: type IV secretion/conjugal transfer ATPase, VirB4 family [K03199; EC 7.4.2.8]
* J159_00079: P-type DNA transfer ATPase VirB11 [K03196; EC 7.4.2.8]
* J159_02785: P-type DNA transfer ATPase VirB11 [K03196; EC 7.4.2.8]
* J159_02790: Type IV secretory pathway, VirD4 component [K03205; EC 7.4.2.8]
* J159_04252: Rhs element Vgr protein [K11904]
* J159_04272: Hemolysin-coregulated protein (uncharacterized) [K11903]
* J159_04247: type VI secretion protein IcmF [K11891]
* J159_04248: type IV / VI secretion system protein, DotU family [K11892]
* J159_04267: type VI secretion ATPase, ClpV1 family [K11907]
